Gut microbiome atlas model msp_1981: Phenylalanine, tyrosine and tryptophan biosynthesis
Organism: Prevotella sp. UBA7263 & UBA7283 & RUG423 & RUG136 & RUG144 (metagenomic species pangenome msp_1981)
18 reactions.
The model file names no subsystems; reactions are grouped by the subsystem or pathway that their identifiers have in BiGG, VMH, KEGG or MetaCyc, so a group may be only a fragment of its pathway.

1. L-Serine hydro-lyase (adding indoleglycerol-phosphate) (rxn00474), EC 4.2.1.20
   L-Serine + indol -> H2O + L-Tryptophan  (cytosol)

2. L-Arogenate hydro-lyase (decarboxylating) (rxn00490), EC 4.2.1.51, 4.2.1.91
   H+ + Pretyrosine -> H2O + CO2 + L-Phenylalanine  (cytosol)

3. Phosphoenolpyruvate:D-erythrose-4-phosphate (rxn01332), EC 2.5.1.54, 4.1.2.15
   H2O + Phosphoenolpyruvate + D-Erythrose4-phosphate -> Phosphate + H+ + DAHP  (cytosol)

4. 2-Dehydro-3-deoxy-D-arabino-heptonate 7-phosphate phosphate-lyase (rxn02212), EC 4.2.3.4, 4.6.1.3
   DAHP -> Phosphate + H+ + 5-Dehydroquinate  (cytosol)

5. 3-Dehydroquinate hydro-lyase (rxn02213), EC 4.2.1.10
   5-Dehydroquinate -> H2O + 3-Dehydroshikimate  (cytosol)

6. Shikimate:NADP+ 5-oxidoreductase (rxn01740), EC 1.1.1.25, 1.1.1.282
   NADP + Shikimate <-> NADPH + H+ + 3-Dehydroshikimate  (cytosol)

7. (1S,2R)-1-C-(indol-3-yl)glycerol 3-phosphate (rxn01682), EC 4.1.2.8, 4.2.1.20
   Glyceraldehyde3-phosphate + indol -> Indoleglycerol phosphate  (cytosol)

8. ATP:shikimate 3-phosphotransferase (rxn01739), EC 2.7.1.71
   ATP + Shikimate -> ADP + 3-phosphoshikimate  (cytosol)

9. Phosphoenolpyruvate:3-phosphoshikimate (rxn02476), EC 2.5.1.19
   Phosphoenolpyruvate + 3-phosphoshikimate <-> Phosphate + H+ + 5-O--1-Carboxyvinyl-3-phosphoshikimate  (cytosol)

10. 5-O-(1-Carboxyvinyl)-3-phosphoshikimate phosphate-lyase (rxn01255), EC 4.2.3.5
   5-O--1-Carboxyvinyl-3-phosphoshikimate -> Phosphate + H+ + Chorismate  (cytosol)

11. Chorismate pyruvate-lyase (amino-accepting) (rxn00726), EC 4.1.3.27
   NH3 + Chorismate -> H2O + Pyruvate + H+ + Anthranilate  (cytosol)

12. N-(5-Phospho-D-ribosyl)anthranilate:pyrophosphate (rxn00791), EC 2.4.2.18
   Anthranilate + PRPP -> PPi + N-5-phosphoribosyl-anthranilate  (cytosol)

13. N-(5-Phospho-beta-D-ribosyl)anthranilate ketol-isomerase (rxn02508), EC 5.3.1.24
   N-5-phosphoribosyl-anthranilate <-> 1-(2-carboxyphenylamino)-1-deoxyribulose 5-phosphate  (cytosol)

14. 1-(2-Carboxyphenylamino)-1-deoxy-D-ribulose-5-phosphate (rxn02507), EC 4.1.1.48
   H+ + 1-(2-carboxyphenylamino)-1-deoxyribulose 5-phosphate -> H2O + CO2 + Indoleglycerol phosphate  (cytosol)

15. Chorismate pyruvate-lyase (amino-accepting) (rxn00727), EC 4.1.3.27
   L-Glutamine + Chorismate -> Pyruvate + L-Glutamate + H+ + Anthranilate  (cytosol)

16. Chorismate pyruvatemutase (rxn01256), EC 5.4.99.5
   Chorismate -> Prephenate  (cytosol)

17. Prephenate hydro-lyase (decarboxylating) (rxn01000), EC 4.2.1.51, 4.2.1.91
   H+ + Prephenate -> H2O + CO2 + Phenylpyruvate  (cytosol)

18. Prephenate:NAD+ oxidoreductase(decarboxylating) (rxn01268), EC 1.3.1.12, 1.3.1.43, 1.3.1.52
   NAD + Prephenate -> NADH + CO2 + p-hydroxyphenylpyruvate  (cytosol)